A KEGG organism pathway
Organism: Columba livia (rock pigeon) (Eukaryotes > Animals > Birds > other Neoaves) (part 2 of 2)
The steps and any description are KEGG's general ones. This genome's genes are matched to them by orthology.

Reaction sequence 2
Step 25: Butanoyl-CoA <=> Crotonoyl-CoA. Butanoyl-CoA + FAD <=> FADH2 + Crotonoyl-CoA (R01175, EC 1.3.3.6, 1.3.8.1, 1.3.8.7). Catalysed by acyl-CoA oxidase: ACOX3, ACOX1; butyryl-CoA dehydrogenase: ACADS; acyl-CoA dehydrogenase: ACADM; short-chain 2-methylacyl-CoA dehydrogenase: ACADSB.
Step 26: Crotonoyl-CoA <=> (S)-3-Hydroxybutanoyl-CoA. (S)-3-Hydroxybutanoyl-CoA <=> Crotonoyl-CoA + H2O (R03026, EC 4.2.1.17). Catalysed by enoyl-CoA hydratase: ECHS1; enoyl-CoA hydratase / 3-hydroxyacyl-CoA dehydrogenase / 3,2-trans-enoyl-CoA isomerase: EHHADH; enoyl-CoA hydratase / long-chain 3-hydroxyacyl-CoA dehydrogenase: HADHA.
Step 27: (S)-3-Hydroxybutanoyl-CoA <=> Acetoacetyl-CoA. (S)-3-Hydroxybutanoyl-CoA + NAD+ <=> Acetoacetyl-CoA + NADH + H+ (R01975, EC 1.1.1.35). Catalysed by 3-hydroxyacyl-CoA dehydrogenase: HADH; enoyl-CoA hydratase / 3-hydroxyacyl-CoA dehydrogenase / 3,2-trans-enoyl-CoA isomerase: EHHADH.
Step 28: Acetoacetyl-CoA <=> Acetyl-CoA. 2 Acetyl-CoA <=> CoA + Acetoacetyl-CoA (R00238, EC 2.3.1.16, 2.3.1.9). Catalysed by acetyl-CoA C-acetyltransferase: ACAT2, ACAT1; acetyl-CoA acyltransferase 2: ACAA2; acetyl-CoA acyltransferase: HADHB; acetyl-CoA acyltransferase 1: ACAA1.

Reaction sequence 3
Step 1: Acyl-CoA + Acetyl-CoA => 3-Oxoacyl-CoA. Acyl-CoA + Acetyl-CoA <=> CoA + 3-Oxoacyl-CoA (R00391, EC 2.3.1.16). Catalysed by acetyl-CoA acyltransferase 2: ACAA2; acetyl-CoA acyltransferase: HADHB.
Step 2: 3-Oxoacyl-CoA => (3S)-3-Hydroxyacyl-CoA. (3S)-3-Hydroxyacyl-CoA + NAD+ <=> 3-Oxoacyl-CoA + NADH + H+ (R01778, EC 1.1.1.211, 1.1.1.35). Catalysed by 3-hydroxyacyl-CoA dehydrogenase: HADH; enoyl-CoA hydratase / long-chain 3-hydroxyacyl-CoA dehydrogenase: HADHA.
Step 3: (3S)-3-Hydroxyacyl-CoA => trans-2,3-Dehydroacyl-CoA. (3S)-3-Hydroxyacyl-CoA <=> trans-2,3-Dehydroacyl-CoA + H2O (R02685, EC 4.2.1.17). Catalysed by enoyl-CoA hydratase: ECHS1; enoyl-CoA hydratase / long-chain 3-hydroxyacyl-CoA dehydrogenase: HADHA.
Step 4: trans-2,3-Dehydroacyl-CoA => Acyl-CoA. Acyl-CoA + NADP+ <=> trans-2,3-Dehydroacyl-CoA + NADPH + H+ (R07162, EC 1.3.1.38). Catalysed by mitochondrial enoyl-[acyl-carrier protein] reductase / trans-2-enoyl-CoA reductase: MECR.
Step 5: From the substrate of step 1: Butanoyl-CoA + Acetyl-CoA <=> 3-Oxohexanoyl-CoA. Reaction R01177 (ACAT2, ACAT1, ACAA2, HADHB, ACAA1), as in step 24 of reaction sequence 2.
Step 6: 3-Oxohexanoyl-CoA <=> (S)-Hydroxyhexanoyl-CoA. Reaction R04748 (HADH, EHHADH, HADHA), as in step 23 of reaction sequence 2.
Step 7: (S)-Hydroxyhexanoyl-CoA <=> trans-Hex-2-enoyl-CoA. Reaction R04749 (ECHS1, EHHADH, HADHA), as in step 22 of reaction sequence 2.
Step 8: trans-Hex-2-enoyl-CoA => Hexanoyl-CoA. trans-Hex-2-enoyl-CoA + NADPH + H+ <=> Hexanoyl-CoA + NADP+ (R06985, EC 1.3.1.38). Catalysed by mitochondrial enoyl-[acyl-carrier protein] reductase / trans-2-enoyl-CoA reductase: MECR.
Step 9: Hexanoyl-CoA + Acetyl-CoA <=> 3-Oxooctanoyl-CoA. Reaction R04747 (ACAA2, HADHB, ACAA1), as in step 20 of reaction sequence 2.
Step 10: 3-Oxooctanoyl-CoA <=> (S)-3-Hydroxyoctanoyl-CoA. Reaction R04745 (HADH, EHHADH, HADHA), as in step 19 of reaction sequence 2.
Step 11: (S)-3-Hydroxyoctanoyl-CoA <=> trans-Oct-2-enoyl-CoA. Reaction R04746 (ECHS1, EHHADH, HADHA), as in step 18 of reaction sequence 2.
Step 12: trans-Oct-2-enoyl-CoA => Octanoyl-CoA. Octanoyl-CoA + NADP+ <=> trans-Oct-2-enoyl-CoA + NADPH + H+ (R03776, EC 1.3.1.38). Catalysed by mitochondrial enoyl-[acyl-carrier protein] reductase / trans-2-enoyl-CoA reductase: MECR.
Step 13: Octanoyl-CoA + Acetyl-CoA <=> 3-Oxodecanoyl-CoA. Reaction R03778 (ACAA2, HADHB, ACAA1), as in step 16 of reaction sequence 2.
Step 14: 3-Oxodecanoyl-CoA <=> (S)-Hydroxydecanoyl-CoA. Reaction R04743 (HADH, EHHADH, HADHA), as in step 15 of reaction sequence 2.
Step 15: (S)-Hydroxydecanoyl-CoA <=> trans-Dec-2-enoyl-CoA. Reaction R04744 (ECHS1, EHHADH, HADHA), as in step 14 of reaction sequence 2.
Step 16: trans-Dec-2-enoyl-CoA => Decanoyl-CoA. Decanoyl-CoA + NADP+ <=> trans-Dec-2-enoyl-CoA + NADPH + H+ (R04753, EC 1.3.1.38). Catalysed by mitochondrial enoyl-[acyl-carrier protein] reductase / trans-2-enoyl-CoA reductase: MECR.
Step 17: Decanoyl-CoA + Acetyl-CoA <=> 3-Oxododecanoyl-CoA. Reaction R04742 (ACAA2, HADHB, ACAA1), as in step 12 of reaction sequence 2.
Step 18: 3-Oxododecanoyl-CoA <=> (S)-3-Hydroxydodecanoyl-CoA. Reaction R04741 (HADH, EHHADH, HADHA), as in step 11 of reaction sequence 2.
Step 19: (S)-3-Hydroxydodecanoyl-CoA <=> 2-trans-Dodecenoyl-CoA. Reaction R04170 (ECHS1, EHHADH, HADHA), as in step 10 of reaction sequence 2.
Step 20: 2-trans-Dodecenoyl-CoA => Lauroyl-CoA. Lauroyl-CoA + NADP+ <=> 2-trans-Dodecenoyl-CoA + NADPH + H+ (R03856, EC 1.3.1.38). Catalysed by mitochondrial enoyl-[acyl-carrier protein] reductase / trans-2-enoyl-CoA reductase: MECR.
Step 21: Lauroyl-CoA + Acetyl-CoA <=> 3-Oxotetradecanoyl-CoA. Reaction R03858 (ACAA2, HADHB, ACAA1), as in step 8 of reaction sequence 2.
Step 22: 3-Oxotetradecanoyl-CoA <=> (S)-3-Hydroxytetradecanoyl-CoA. Reaction R04739 (HADH, EHHADH, HADHA), as in step 7 of reaction sequence 2.
Step 23: (S)-3-Hydroxytetradecanoyl-CoA <=> trans-Tetradec-2-enoyl-CoA. Reaction R04740 (ECHS1, EHHADH, HADHA), as in step 6 of reaction sequence 2.
Step 24: trans-Tetradec-2-enoyl-CoA => Tetradecanoyl-CoA. Tetradecanoyl-CoA + NADP+ <=> trans-Tetradec-2-enoyl-CoA + NADPH + H+ (R03989, EC 1.3.1.38). Catalysed by mitochondrial enoyl-[acyl-carrier protein] reductase / trans-2-enoyl-CoA reductase: MECR.
Step 25: Tetradecanoyl-CoA + Acetyl-CoA <=> 3-Oxopalmitoyl-CoA. Reaction R03991 (ACAA2, HADHB, ACAA1), as in step 4 of reaction sequence 2.
Step 26: 3-Oxopalmitoyl-CoA <=> (S)-3-Hydroxyhexadecanoyl-CoA. Reaction R04737 (HADH, EHHADH, HADHA), as in step 3 of reaction sequence 2.
Step 27: (S)-3-Hydroxyhexadecanoyl-CoA <=> trans-Hexadec-2-enoyl-CoA. Reaction R04738 (ECHS1, EHHADH, HADHA), as in step 2 of reaction sequence 2.
Step 28: trans-Hexadec-2-enoyl-CoA => Palmitoyl-CoA. Palmitoyl-CoA + NADP+ <=> trans-Hexadec-2-enoyl-CoA + NADPH + H+ (R01278, EC 1.3.1.38). Catalysed by mitochondrial enoyl-[acyl-carrier protein] reductase / trans-2-enoyl-CoA reductase: MECR.

Reaction sequence 4
Step 1: (6Z,9Z,12Z,15Z,18Z,21Z)-Tetracosahexaenoyl-CoA => (2E,6Z,9Z,12Z,15Z,18Z,21Z)-Tetracosaheptaenoyl-CoA. (6Z,9Z,12Z,15Z,18Z,21Z)-Tetracosahexaenoyl-CoA + Oxygen <=> (2E,6Z,9Z,12Z,15Z,18Z,21Z)-Tetracosaheptaenoyl-CoA + Hydrogen peroxide (R07934, EC 1.3.3.6). Catalysed by acyl-CoA oxidase: ACOX3, ACOX1.
Step 2: (2E,6Z,9Z,12Z,15Z,18Z,21Z)-Tetracosaheptaenoyl-CoA => (3R,6Z,9Z,12Z,15Z,18Z,21Z)-3-Hydroxytetracosahexaenoyl-CoA. (3R,6Z,9Z,12Z,15Z,18Z,21Z)-3-Hydroxytetracosahexaenoyl-CoA <=> (2E,6Z,9Z,12Z,15Z,18Z,21Z)-Tetracosaheptaenoyl-CoA + H2O (R07935, EC 4.2.1.119). Catalysed by (3R)-3-hydroxyacyl-CoA dehydrogenase / 3a,7a,12a-trihydroxy-5b-cholest-24-enoyl-CoA hydratase / enoyl-CoA hydratase 2: HSD17B4 (102095771).
Step 3: (3R,6Z,9Z,12Z,15Z,18Z,21Z)-3-Hydroxytetracosahexaenoyl-CoA => (6Z,9Z,12Z,15Z,18Z,21Z)-3-Oxotetracosahexaenoyl-CoA. (3R,6Z,9Z,12Z,15Z,18Z,21Z)-3-Hydroxytetracosahexaenoyl-CoA + NAD+ <=> (6Z,9Z,12Z,15Z,18Z,21Z)-3-Oxotetracosahexaenoyl-CoA + NADH + H+ (R07936, EC 1.1.1.-). Catalysed by (3R)-3-hydroxyacyl-CoA dehydrogenase / 3a,7a,12a-trihydroxy-5b-cholest-24-enoyl-CoA hydratase / enoyl-CoA hydratase 2: HSD17B4.
Step 4: (6Z,9Z,12Z,15Z,18Z,21Z)-3-Oxotetracosahexaenoyl-CoA => (4Z,7Z,10Z,13Z,16Z,19Z)-Docosahexaenoyl-CoA. (4Z,7Z,10Z,13Z,16Z,19Z)-Docosahexaenoyl-CoA + Acetyl-CoA <=> CoA + (6Z,9Z,12Z,15Z,18Z,21Z)-3-Oxotetracosahexaenoyl-CoA (R07937, EC 2.3.1.16, 2.3.1.176). Catalysed by acetyl-CoA acyltransferase 1: ACAA1; sterol carrier protein 2: SCP2 (102087499).
Step 5: New starting compound: (6Z,9Z,12Z,15Z,18Z)-Tetracosapentaenoyl-CoA => (2E,6Z,9Z,12Z,15Z,18Z)-Tetracosahexaenoyl-CoA. (6Z,9Z,12Z,15Z,18Z)-Tetracosapentaenoyl-CoA + Oxygen <=> (2E,6Z,9Z,12Z,15Z,18Z)-Tetracosahexaenoyl-CoA + Hydrogen peroxide (R07950, EC 1.3.3.6). Catalysed by acyl-CoA oxidase: ACOX3, ACOX1.
Step 6: (2E,6Z,9Z,12Z,15Z,18Z)-Tetracosahexaenoyl-CoA => (3R,6Z,9Z,12Z,15Z,18Z)-3-Hydroxytetracosapentaenoyl-CoA. (3R,6Z,9Z,12Z,15Z,18Z)-3-Hydroxytetracosapentaenoyl-CoA <=> (2E,6Z,9Z,12Z,15Z,18Z)-Tetracosahexaenoyl-CoA + H2O (R07951, EC 4.2.1.119). Catalysed by (3R)-3-hydroxyacyl-CoA dehydrogenase / 3a,7a,12a-trihydroxy-5b-cholest-24-enoyl-CoA hydratase / enoyl-CoA hydratase 2: HSD17B4.
Step 7: (3R,6Z,9Z,12Z,15Z,18Z)-3-Hydroxytetracosapentaenoyl-CoA => (6Z,9Z,12Z,15Z,18Z)-3-Oxotetracosapentaenoyl-CoA. (3R,6Z,9Z,12Z,15Z,18Z)-3-Hydroxytetracosapentaenoyl-CoA + NAD+ <=> (6Z,9Z,12Z,15Z,18Z)-3-Oxotetracosapentaenoyl-CoA + NADH + H+ (R07952, EC 1.1.1.-). Catalysed by (3R)-3-hydroxyacyl-CoA dehydrogenase / 3a,7a,12a-trihydroxy-5b-cholest-24-enoyl-CoA hydratase / enoyl-CoA hydratase 2: HSD17B4.
Step 8: (6Z,9Z,12Z,15Z,18Z)-3-Oxotetracosapentaenoyl-CoA => (4Z,7Z,10Z,13Z,16Z)-Docosapentaenoyl-CoA. (4Z,7Z,10Z,13Z,16Z)-Docosapentaenoyl-CoA + Acetyl-CoA <=> CoA + (6Z,9Z,12Z,15Z,18Z)-3-Oxotetracosapentaenoyl-CoA (R07953, EC 2.3.1.16, 2.3.1.176). Catalysed by acetyl-CoA acyltransferase 1: ACAA1; sterol carrier protein 2: SCP2.

Reaction sequence 5
Step 1: Acetyl-CoA => Malonyl-CoA. ATP + Acetyl-CoA + HCO3- <=> ADP + Orthophosphate + Malonyl-CoA (R00742, EC 6.4.1.2). Catalysed by acetyl-CoA carboxylase / biotin carboxylase 1: ACACA (102090895).
Step 2: Malonyl-CoA => Malonyl-[acyl-carrier protein]. Malonyl-CoA + Acyl-carrier protein <=> CoA + Malonyl-[acyl-carrier protein] (R01626, EC 2.3.1.39, 2.3.1.85). Catalysed by [acyl-carrier-protein] S-malonyltransferase: MCAT (102087408); fatty acid synthase, animal type: FASN.
Step 3: From the substrate of step 1: Acetyl-CoA => Acetyl-[acyl-carrier protein]. Acetyl-CoA + Acyl-carrier protein <=> CoA + Acetyl-[acyl-carrier protein] (R01624, EC 2.3.1.85). Catalysed by fatty acid synthase, animal type: FASN.
Step 4: Acetyl-[acyl-carrier protein] + Malonyl-[acyl-carrier protein] => Acetoacetyl-[acp]. Reaction R04355 (FASN, OXSM), as in step 1 of reaction sequence 1.

Further reactions
  Hexadecanoic acid => Palmitoyl-CoA. ATP + Hexadecanoic acid + CoA <=> AMP + Palmitoyl-CoA + Diphosphate (R01280, EC 6.2.1.3). Catalysed by long-chain-fatty-acid---CoA ligase: ACSL4 (102088945), ACSL1 (102090199), ACSL3 (102090615), ACSL5 (102091432), ACSL6 (102096732); long-chain-fatty-acid---CoA ligase: ACSBG2 (102090690), ACSBG1 (102096345).
  Hexadecanoyl-[acp] => Hexadecanoic acid. Hexadecanoyl-[acp] + H2O <=> Acyl-carrier protein + Hexadecanoic acid (R01706, EC 2.3.1.85). Catalysed by fatty acid synthase, animal type: FASN.
  Hexadecanoyl-[acp] => 3-Oxostearoyl-[acp]. Hexadecanoyl-[acp] + Malonyl-[acyl-carrier protein] <=> 3-Oxostearoyl-[acp] + Acyl-carrier protein + CO2 (R07762, EC 2.3.1.179, 2.3.1.199). Catalysed by 3-oxoacyl-[acyl-carrier-protein] synthase II: OXSM; elongation of very long chain fatty acids protein 6: ELOVL6 (102083706).
  Palmitoyl-CoA => Hexadecanoic acid. Palmitoyl-CoA + H2O <=> CoA + Hexadecanoic acid (R01274, EC 3.1.2.22). Catalysed by palmitoyl-protein thioesterase: PPT1 (102085710), PPT2 (102094639).
  Palmitoyl-CoA => 3-Oxostearoyl-CoA. Malonyl-CoA + Palmitoyl-CoA <=> 3-Oxostearoyl-CoA + CoA + CO2 (R07758, EC 2.3.1.199). Catalysed by elongation of very long chain fatty acids protein 6: ELOVL6.
  3-Oxostearoyl-CoA => 3-Hydroxyoctadecanoyl-CoA. 3-Oxostearoyl-CoA + NADPH + H+ <=> 3-Hydroxyoctadecanoyl-CoA + NADP+ (R07759, EC 1.1.1.330). Catalysed by 17beta-estradiol 17-dehydrogenase / very-long-chain 3-oxoacyl-CoA reductase: HSD17B12 (102085015).
  3-Hydroxyoctadecanoyl-CoA => (2E)-Octadecenoyl-CoA. 3-Hydroxyoctadecanoyl-CoA <=> (2E)-Octadecenoyl-CoA + H2O (R07760, EC 4.2.1.134). Catalysed by very-long-chain (3R)-3-hydroxyacyl-CoA dehydratase: HACD1 (102086789), HACD3 (102087259), HACD2 (102089080), HACD4 (102092183).
  (2E)-Octadecenoyl-CoA => Stearoyl-CoA. (2E)-Octadecenoyl-CoA + NADPH + H+ <=> Stearoyl-CoA + NADP+ (R07761, EC 1.3.1.93). Catalysed by very-long-chain enoyl-CoA reductase: TECR (110363827).
  Links Stearoyl-CoA and Oleoyl-CoA. Stearoyl-CoA + 2 Ferrocytochrome b5 + Oxygen + 2 H+ <=> Oleoyl-CoA + 2 Ferricytochrome b5 + 2 H2O (R02222, EC 1.14.19.1). Catalysed by stearoyl-CoA desaturase (Delta-9 desaturase): SCD5 (102092811), SCD (102095933).
  Linoleoyl-CoA => gamma-Linolenoyl-CoA. Linoleoyl-CoA + 2 Ferrocytochrome b5 + Oxygen + 2 H+ <=> gamma-Linolenoyl-CoA + 2 Ferricytochrome b5 + 2 H2O (R03814, EC 1.14.19.3). Catalysed by acyl-CoA 6-desaturase (Delta-6 desaturase): FADS2 (102098615).
  (9Z,12Z,15Z)-Octadecatrienoyl-CoA => (6Z,9Z,12Z,15Z)-Octadecatetraenoyl-CoA. (9Z,12Z,15Z)-Octadecatrienoyl-CoA + 2 Ferrocytochrome b5 + Oxygen + 2 H+ <=> (6Z,9Z,12Z,15Z)-Octadecatetraenoyl-CoA + 2 Ferricytochrome b5 + 2 H2O (R07933, EC 1.14.19.3). Catalysed by acyl-CoA 6-desaturase (Delta-6 desaturase): FADS2.
  Oleoyl-CoA => (6Z,9Z)-Octadecadienoyl-CoA. Oleoyl-CoA + 2 Ferrocytochrome b5 + Oxygen + 2 H+ <=> (6Z,9Z)-Octadecadienoyl-CoA + 2 Ferricytochrome b5 + 2 H2O (R12167, EC 1.14.19.3). Catalysed by acyl-CoA 6-desaturase (Delta-6 desaturase): FADS2.
  L-Palmitoylcarnitine => Palmitoyl-CoA. Palmitoyl-CoA + L-Carnitine <=> CoA + L-Palmitoylcarnitine (R01923, EC 2.3.1.21). Catalysed by carnitine O-palmitoyltransferase 1, liver isoform: CPT1A (102089943); carnitine O-palmitoyltransferase 2: CPT2 (102085732); carnitine O-palmitoyltransferase 1, muscle isoform: CPT1B (102094115).
  (9Z,12Z,15Z,18Z,21Z)-Tetracosapentaenoyl-CoA => (6Z,9Z,12Z,15Z,18Z,21Z)-Tetracosahexaenoyl-CoA. (9Z,12Z,15Z,18Z,21Z)-Tetracosapentaenoyl-CoA + 2 Ferrocytochrome b5 + Oxygen + 2 H+ <=> (6Z,9Z,12Z,15Z,18Z,21Z)-Tetracosahexaenoyl-CoA + 2 Ferricytochrome b5 + 2 H2O (R11110, EC 1.14.19.3). Catalysed by acyl-CoA 6-desaturase (Delta-6 desaturase): FADS2.
  (9Z,12Z,15Z,18Z)-Tetracosatetraenoyl-CoA => (6Z,9Z,12Z,15Z,18Z)-Tetracosapentaenoyl-CoA. (9Z,12Z,15Z,18Z)-Tetracosatetraenoyl-CoA + 2 Ferrocytochrome b5 + Oxygen + 2 H+ <=> (6Z,9Z,12Z,15Z,18Z)-Tetracosapentaenoyl-CoA + 2 Ferricytochrome b5 + 2 H2O (R11111, EC 1.14.19.3). Catalysed by acyl-CoA 6-desaturase (Delta-6 desaturase): FADS2.
  Icosenoyl-CoA => (8Z,11Z)-Icosadienoyl-CoA. Icosenoyl-CoA + 2 Ferrocytochrome b5 + Oxygen + 2 H+ <=> (8Z,11Z)-Icosadienoyl-CoA + 2 Ferricytochrome b5 + 2 H2O (R12168, EC 1.14.19.3). Catalysed by acyl-CoA 6-desaturase (Delta-6 desaturase): FADS2.
  (8Z,11Z)-Icosadienoyl-CoA => (5Z,8Z,11Z)-Icosatrienoyl-CoA. (8Z,11Z)-Icosadienoyl-CoA + 2 Ferrocytochrome b5 + Oxygen + 2 H+ <=> (5Z,8Z,11Z)-Icosatrienoyl-CoA + 2 Ferricytochrome b5 + 2 H2O (R12169, EC 1.14.19.44). Catalysed by acyl-CoA (8-3)-desaturase (Delta-5 desaturase): 102094615, FADS1 (102098315), 102098790.
  (11Z,14Z,17Z)-Icosatrienoyl-CoA => (8Z,11Z,14Z,17Z)-Icosatetraenoyl-CoA. (11Z,14Z,17Z)-Icosatrienoyl-CoA + 2 Ferrocytochrome b5 + Oxygen + 2 H+ <=> (8Z,11Z,14Z,17Z)-Icosatetraenoyl-CoA + 2 Ferricytochrome b5 + 2 H2O (R12170, EC 1.14.19.3). Catalysed by acyl-CoA 6-desaturase (Delta-6 desaturase): FADS2.
  (8Z,11Z,14Z,17Z)-Icosatetraenoyl-CoA => (5Z,8Z,11Z,14Z,17Z)-Icosapentaenoyl-CoA. (8Z,11Z,14Z,17Z)-Icosatetraenoyl-CoA + 2 Ferrocytochrome b5 + Oxygen + 2 H+ <=> (5Z,8Z,11Z,14Z,17Z)-Icosapentaenoyl-CoA + 2 Ferricytochrome b5 + 2 H2O (R11060, EC 1.14.19.44). Catalysed by acyl-CoA (8-3)-desaturase (Delta-5 desaturase): 102094615, FADS1, 102098790.
  (11Z,14Z)-Icosadienoyl-CoA => 8,11,14-Eicosatrienoyl-CoA. (11Z,14Z)-Icosadienoyl-CoA + 2 Ferrocytochrome b5 + Oxygen + 2 H+ <=> 8,11,14-Eicosatrienoyl-CoA + 2 Ferricytochrome b5 + 2 H2O (R12171, EC 1.14.19.3). Catalysed by acyl-CoA 6-desaturase (Delta-6 desaturase): FADS2.
  8,11,14-Eicosatrienoyl-CoA => Arachidonyl-CoA. 8,11,14-Eicosatrienoyl-CoA + 2 Ferrocytochrome b5 + Oxygen + 2 H+ <=> Arachidonyl-CoA + 2 Ferricytochrome b5 + 2 H2O (R11059, EC 1.14.19.44). Catalysed by acyl-CoA (8-3)-desaturase (Delta-5 desaturase): 102094615, FADS1, 102098790.
  Malonate => Malonyl-CoA. ATP + Malonate + CoA <=> AMP + Diphosphate + Malonyl-CoA (R12300, EC 6.2.1.76, 6.2.1.-). Catalysed by malonyl-CoA/methylmalonyl-CoA synthetase: ACSF3 (102096424).

Other genes on the map
  ELOVL2 (102096454): elongation of very long chain fatty acids protein 2 isoform X1 [K10205; EC 2.3.1.199]
  ELOVL5 (102093572): elongation of very long chain fatty acids protein 5 [K10244; EC 2.3.1.199]
  ELOVL1 (102091789): elongation of very long chain fatty acids protein 1 [K10247; EC 2.3.1.199]
  102095164: elongation of very long chain fatty acids protein 4 [K10249; EC 2.3.1.199]
  ELOVL4 (102097944): elongation of very long chain fatty acids protein 4 [K10249; EC 2.3.1.199]
  ELOVL7 (102096235): elongation of very long chain fatty acids protein 7 [K10250; EC 2.3.1.199]

The pathway described above: Fatty acid metabolism - Columba livia (rock pigeon)
KEGG pathway clv01212

Modules complete in this genome
  beta-Oxidation, acyl-CoA synthesis (M00086)
  Fatty acid elongation in endoplasmic reticulum (M00415)
  Fatty acid biosynthesis, initiation (M00082)
  Fatty acid biosynthesis, elongation (M00083)
  Fatty acid elongation in mitochondria (M00085)
  beta-Oxidation (M00087)
  beta-Oxidation, peroxisome, VLCFA (M00861)
